One subsystem of 2016_02_25_model (marichards/methanococcus), a genome-scale metabolic model of an organism or community that the file does not name: 6 reactions and 4 genes.

1. Acetyl-CoA:D-glucosamine-1-phosphate N-acetyltransferase, EC 2.3.1.157, 2.3.1.4
   D-Glucosamine1-phosphate + Acetyl-CoA → H+ + N-Acetyl-D-glucosamine1-phosphate + CoA  (cytosol)
   Genes: mmp1076 and mmp1076

2. UTP:N-acetyl-alpha-D-glucosamine-1-phosphate uridylyltransferase, EC 2.7.7.23
   N-Acetyl-D-glucosamine1-phosphate + UTP ⇌ PPi + UDP-N-acetylglucosamine  (cytosol)
   Genes: mmp1076 and mmp1076

3. UDP-N-acetylglucosamine-N-acetylmuramyl-(pentapeptide)pyrophosphoryl-undecaprenol N-acetylglucosamine transferase, EC 2.4.1.227
   UDP-N-acetylglucosamine + Undecaprenyl-diphospho-N-acetylmuramoyl-L-alanyl-D-glutamyl-meso-2-6-diaminopimeloyl-D-alanyl-D-alanine → UDP + Undecaprenyl-diphospho-N-acetylmuramoyl--N-acetylglucosamine-L-ala-D-glu-meso-2-6-diaminopimeloyl-D-ala-D-ala  (cytosol)
   Genes: mmp0403

4. Undecaprenyl-diphospho-N-acetylmuramoyl-(N-acetylglucosamine)-, EC 6.3.1.2
   ATP + NH3 + Undecaprenyl-diphospho-N-acetylmuramoyl--N-acetylglucosamine-L-ala-D-glu-meso-2-6-diaminopimeloyl-D-ala-D-ala → H+ + Phosphate + ADP + Undecaprenyl-diphospho-N-acetylmuramoyl-(N-acetylglucosamine)-L-alanyl-D-glutaminyl-meso-2,6-diaminopimeloyl-D-alanyl-D-alanine  (cytosol)
   Genes: mmp1206

5. Undecaprenyl-diphospho-N-acetylmuramoyl-(N-acetylglucosamine)-, EC 6.3.1.2
   ATP + NH3 + Undecaprenyl-diphospho-N-acetylmuramoyl-(N-acetylglucosamine)-L-alanyl-gamma-D-glutamyl-L-lysyl-D-alanyl-D-alanine → H+ + Phosphate + ADP + Undecaprenyl-diphospho-N-acetylmuramoyl-(N-acetylglucosamine)-L-alanyl-D-isoglutaminyl-L-lysyl-D-alanyl-D-alanine  (cytosol)
   Genes: mmp1206

6. UDPMurAc(oyl-L-Ala-D-gamma-Glu-L-Lys-D-Ala-D-Ala):undecaprenyl-, EC 2.7.8.13
   Undecaprenylphosphate + UDP-N-acetylmuramoyl-L-alanyl-D-glutamyl-6-carboxy-L-lysyl-D-alanyl- D-alanine → UMP + Undecaprenyl-diphospho-N-acetylmuramoyl-L-alanyl-D-glutamyl-meso-2-6-diaminopimeloyl-D-alanyl-D-alanine  (cytosol)
   Genes: mmp1423

Genes: mmp1076, mmp1206, mmp0403, mmp1423

Subsystem: Peptidoglycan Biosynthesis